Fluorobenzoate degradation in Bradyrhizobium oligotrophicum S58
Subsystem of Path2Models BMID000000142600, a genome-scale metabolic model of Bradyrhizobium oligotrophicum S58. It holds 5 reactions and 9 genes.
The model assigns no subsystems; reactions are grouped by the KEGG pathway of their KEGG reaction, so a group may be only a fragment of its pathway. Arrows are two-way because the pipeline did not curate directions.

1. 4-fluoromuconolactone lactonohydrolase (MNXR60665_i), EC 3.1.1.45
   H2O + 4-Fluoromuconolactone ⇌ 2 H(+) + maleylacetate + fluoride  (intracellular)
   Genes: S58_RS11295 [S58_23020] or S58_RS16980 [S58_34660] or S58_RS22855 [S58_46680] or S58_RS27270 [S58_55690] or S58_RS33015 [S58_67370] or S58_RS35680 [S58_72810]
   KEGG R08121

2. 5-fluoromuconolactone lactonohydrolase (MNXR60664_i), EC 3.1.1.45
   H2O + 5-Fluoromuconolactone ⇌ 2 H(+) + maleylacetate + fluoride  (intracellular)
   Genes: S58_RS11295 [S58_23020] or S58_RS16980 [S58_34660] or S58_RS22855 [S58_46680] or S58_RS27270 [S58_55690] or S58_RS33015 [S58_67370] or S58_RS35680 [S58_72810]
   KEGG R08120

3. 3-fluorocatechol:oxygen 1,2-oxidoreductase (MNXR17853_i), EC 1.13.11.1
   2 H(+) + 2-fluoromuconate ⇌ dioxygen + 3-fluorocatechol  (intracellular)
   Genes: S58_RS34820 [S58_71050]
   KEGG R08114

4. 4-fluorocatechol:oxygen 1,2-oxidoreductase (MNXR44384_i), EC 1.13.11.1
   2 H(+) + 3-Fluoro-cis,cis-muconate ⇌ dioxygen + 4-Fluorocatechol  (intracellular)
   Genes: S58_RS34820 [S58_71050]
   KEGG R08115

5. 3,5-dibromo-4-hydroxybenzamide hydro-lyase (nitrile-forming) (MNXR44219_i), EC 4.2.1.84
   H2O + 3,5-dibromo-4-oxidobenzonitrile(1-) ⇌ 3,5-Dibromo-4-hydroxybenzamide  (intracellular)
   Genes: nthA [S58_38940] or nthB [S58_38950]
   KEGG R07780